Pentose and Glucuronate Interconversions in Bacteroides thetaiotaomicron VPI-5482
Subsystem of Bt (Clem-Jos/pairwise_tool_comp), a genome-scale metabolic model of Bacteroides thetaiotaomicron VPI-5482. It holds 8 reactions and 15 genes.

1. 2-dehydro-3-deoxygluconate kinase, EC 2.7.1.45
   ATP(4-) + 2-Dehydro-3-deoxy-D-gluconate ⇌ proton + ADP + 2-Dehydro-3-deoxy-D-gluconate 6-phosphate  (cytoplasm)
   Genes: COBRAProtein347 [BT_0488]

2. 2-deoxy-D-gluconate 3-dehydrogenase, EC 1.1.1.125
   Nicotinamide adenine dinucleotide + 2-Deoxy-D-gluconate → proton + Nicotinamide adenine dinucleotide - reduced + 3-Dehydro-2-deoxy-D-gluconate  (cytoplasm)
   Genes: COBRAProtein351 [BT_3232] or COBRAProtein352 [BT_1015]

3. 2-deoxy-D-gluconate 3-dehydrogenase, EC 1.1.1.125
   Nicotinamide adenine dinucleotide + 2-Dehydro-3-deoxy-D-gluconate ⇌ proton + Nicotinamide adenine dinucleotide - reduced + 2,5-Diketo-3-deoxy-D-gluconate  (cytoplasm)
   Genes: COBRAProtein351 [BT_3232] or COBRAProtein352 [BT_1015]

4. 5-keto-4-deoxyuronate isomerase, EC 5.3.1.17
   4-Deoxy-L-threo-5-hexosulose uronate → 2,5-Diketo-3-deoxy-D-gluconate  (cytoplasm)
   Genes: COBRAProtein660 [BT_3231] or COBRAProtein661 [BT_4106]

5. D-ribulokinase, EC 2.7.1.47
   ATP(4-) + D-Ribulose → proton + D-Ribulose 5-phosphate + ADP  (cytoplasm)
   Genes: COBRAProtein869 [BT_0350]

6. UDPglucoseNAD+ oxidoreductase, EC 1.1.1.22
   H2O + 2 Nicotinamide adenine dinucleotide + UDPglucose ⇌ 3 proton + 2 Nicotinamide adenine dinucleotide - reduced + UDP-D-glucuronate  (cytoplasm)
   Genes: COBRAProtein967 [BT_0379] or COBRAProtein968 [BT_0599] or COBRAProtein969 [BT_0829] or COBRAProtein970 [BT_1341]

7. UDP-glucuronate 5'-epimerase, EC 5.1.3.12
   UDP-D-glucuronate ⇌ UDP-L-iduronate  (cytoplasm)
   Genes: COBRAProtein971 [BT_0600] or COBRAProtein972 [BT_1342] or COBRAProtein973 [BT_0380]

8. ATPD-xylulose 5-phosphotransferase, EC 2.7.1.17
   ATP(4-) + D-Xylulose ⇌ proton + ADP + D-Xylulose 5-phosphate  (cytoplasm)
   Genes: COBRAProtein984 [BT_0792] or COBRAProtein985 [BT_4423]